Tyrosine metabolism in Escherichia coli KTE113
Subsystem of AGORA2 Escherichia coli KTE113, a genome-scale metabolic model of Escherichia coli KTE113, version 2.01. It holds 9 reactions and 21 genes.

- 3,4-Dihydroxymandelaldehyde + proton + Nicotinamide adenine dinucleotide - reduced <=> 3,4-Dihydroxyphenylethyleneglycol + Nicotinamide adenine dinucleotide in the cytosol. 3, 4-Dihydroxyphenylethyleneglycol:NAD+ Oxidoreductase (EC 1.1.1.1), encoded by WIE_RS20355 or WIE_RS14610 or WIE_RS15455 or WP_001058819.1 or WIE_RS22660 or WIE_RS18520 or WIE_RS03855 or WP_000234751.1 or WIE_RS02355 or WP_000737378.1.
- L-Arogenate + Nicotinamide adenine dinucleotide <=> Carbon dioxide + Nicotinamide adenine dinucleotide - reduced + L-tyrosine in the cytosol. Arogenate dehydrogenase (NAD+) (EC 1.3.1.43), encoded by 1169377.3.3041_10_23.peg.
- S-Adenosyl-L-methionine + Nicotinamide adenine dinucleotide phosphate - reduced + L-tyrosine <=> 5-Deoxyadenosine + proton + Iminoglycine + L-methionine + Nicotinamide adenine dinucleotide phosphate + p-Cresol in the cytosol. 2-iminoacetate synthase, encoded by 1169377.3.4520.peg.
- 2-Oxoglutarate + L-tyrosine <=> 3-(4-hydroxyphenyl)pyruvate + L-glutamate in the cytosol. Tyrosine Transaminase (EC 2.6.1.1, 2.6.1.5, 2.6.1.57, 2.6.1.9), encoded by 1169377.3.1342_16_21.peg or 1169377.3.1342_16_21.peg or 1169377.3.1437_21.peg or 1169377.3.210_21.peg or 1169377.3.2443_20.peg or 1169377.3.4592_16.peg.
- 3-(4-hydroxyphenyl)pyruvate + O2 => Carbon dioxide + homogentisate in the cytosol. 4-Hydroxyphenylpyruvate:Oxygen Oxidoreductase (EC 1.13.11.27), encoded by WIE_RS22935 or WIE_RS22935.
- 2 3-(4-hydroxyphenyl)pyruvate + O2 => 2 4-hydroxyphenylacetate + 2 Carbon dioxide in the cytosol. 4-Hydroxyphenylpyruvate:oxygen oxidoreductase (decarboxylating), encoded by WP_000815373.1.
- Maleylpyruvate <=> 3-Fumarylpyruvate in the cytosol. 3-Maleylpyruvate cis-trans-isomerase, encoded by WP_000861339.1.
- Nicotinamide adenine dinucleotide + Prephenate => 3-(4-hydroxyphenyl)pyruvate + Carbon dioxide + Nicotinamide adenine dinucleotide - reduced in the cytosol. prephenate dehydrogenase (EC 1.3.1.12), encoded by 1169377.3.3041_10_23.peg.
- Nicotinamide adenine dinucleotide phosphate + Prephenate => 3-(4-hydroxyphenyl)pyruvate + Carbon dioxide + Nicotinamide adenine dinucleotide phosphate - reduced in the cytosol. PrephenateNADP+ oxidoreductase(decarboxylating) (EC 1.3.1.13), encoded by WIE_RS08870.

Genes: 1169377.3.4520.peg, WIE_RS20355, WIE_RS14610, WIE_RS15455, WP_001058819.1, WIE_RS22660, WIE_RS18520, WIE_RS03855, WP_000234751.1, WIE_RS02355, WP_000737378.1, WIE_RS22935, WP_000815373.1, 1169377.3.3041_10_23.peg, WP_000861339.1, WIE_RS08870, 1169377.3.1342_16_21.peg, 1169377.3.1437_21.peg, 1169377.3.210_21.peg, 1169377.3.2443_20.peg, 1169377.3.4592_16.peg